Cardiolipin Biosynthesis CL(20:5(5Z,8Z,11Z,14Z,17Z)/22:5(7Z,10Z,13Z,16Z,19Z)/22:5(7Z,10Z,13Z,16Z,19Z)/16:0) (SMP0341973)

Organism: Mus musculus
Category: Metabolite Pathway / Metabolic

Description
Cardiolipin (CL) is an important component of the inner mitochondrial membrane where it constitutes about 20% of the total lipid composition. It is essential for the optimal function of numerous enzymes that are involved in mitochondrial energy metabolism (Wikipedia). Cardiolipin biosynthesis occurs mainly in the mitochondria, but there also exists an alternative synthesis route for CDP-diacylglycerol that takes place in the endoplasmic reticulum. This second route may supplement this pathway. All membrane-localized enzymes are coloured dark green in the image. First, dihydroxyacetone phosphate (or glycerone phosphate) from glycolysis is used by the cytosolic enzyme glycerol-3-phosphate dehydrogenase [NAD(+)] to synthesize sn-glycerol 3-phosphate. Second, the mitochondrial outer membrane enzyme glycerol-3-phosphate acyltransferase esterifies an acyl-group to the sn-1 position of sn-glycerol 3-phosphate to form 1-acyl-sn-glycerol 3-phosphate (lysophosphatidic acid or LPA). Third, the enzyme 1-acyl-sn-glycerol-3-phosphate acyltransferase converts LPA into phosphatidic acid (PA or 1,2-diacyl-sn-glycerol 3-phosphate) by esterifying an acyl-group to the sn-2 position of the glycerol backbone. PA is then transferred to the inner mitochondrial membrane to continue cardiolipin synthesis. Fourth, magnesium-dependent phosphatidate cytidylyltransferase catalyzes the conversion of PA into CDP-diacylglycerol. Fifth, CDP-diacylglycerol--glycerol-3-phosphate 3-phosphatidyltransferase synthesizes phosphatidylglycerophosphate (PGP). Sixth, phosphatidylglycerophosphatase and protein-tyrosine phosphatase dephosphorylates PGP to form phosphatidylglycerol (PG). Last, cardiolipin synthase catalyzes the synthesis of cardiolipin by transferring a phosphatidyl group from a second CDP-diacylglycerol to PG. It requires a divalent metal cation cofactor.

References
PMID 3027100, PMID 3755721, PMID 3015943, PMID 1721057, PMID 16682971, PMID 16141072